One subsystem of workspaceWorkingMsiModel25Aug (franciscozorrilla/Chalmers-iGEM2018), a genome-scale metabolic model of an organism or community that the file does not name: 11 reactions.

1. HMR_2830, EC 2.3.1.7
   m00126c + m01597c => m00127c + m02348c

2. HMR_2906, EC 2.3.1.21, 2.3.1.7
   m01597c + m03046c <=> m02348c + m03047c

3. HMR_2909, EC 2.3.1.21, 2.3.1.7
   m01597c + m02970c <=> m02348c + m02971c

4. HMR_2912, EC 2.3.1.21, 2.3.1.7
   m00025c + m02348c <=> m00024c + m01597c

5. HMR_2834, EC 2.3.1.7
   m00105c + m01597c => m00106c + m02348c

6. HMR_2915, EC 2.3.1.21, 2.3.1.7
   m01597c + m02109c <=> m02110c + m02348c

7. HMR_2918, EC 2.3.1.21, 2.3.1.7
   m01597c + m02111c <=> m02112c + m02348c

8. HMR_2921, EC 2.3.1.21, 2.3.1.7
   m00134c + m02348c <=> m00133c + m01597c

9. HMR_2924, EC 2.3.1.21, 2.3.1.7
   m00131c + m02348c <=> m00130c + m01597c

10. HMR_2927, EC 2.3.1.21, 2.3.1.7
   m00110c + m02348c <=> m00109c + m01597c

11. HMR_2930, EC 2.3.1.21, 2.3.1.7
   m00113c + m02348c <=> m00112c + m01597c

Subsystem: Carnitine shuttle (endoplasmic reticular)